S-methyl-5-thio-alpha-D-ribose 1-phosphate degradation I in an organism or community that the file does not name
Subsystem of Model Exported from COBRA Toolbox (sybirg/S12_gem), a genome-scale metabolic model of an organism or community that the file does not name. It holds 3 reactions and 4 genes.

1. 2-oxo-4-methylthiobutanoate-glutamine aminotransferase;2-oxo-4-methylthiobutanoate aminotransferase
   4-(methylsulfanyl)-2-oxobutanoate + L-glutamine ⇌ 2-oxoglutaramate + L-methionine  (unknownCompartment1)
   Genes: RPPX_RS25285

2. 2-oxoglutaramate amidase;2-oxoglutaramate omega-amidase;2-ketoglutaramate amidase
   2-oxoglutaramate + H2O → 2-oxoglutarate + ammonium  (unknownCompartment1)
   Genes: RPPX_RS04420 or RPPX_RS04815
   Evidence: PMID 21288482

3. 5-methylthioribose-1-phosphate isomerase
   S-methyl-5-thio-alpha-D-ribose 1-phosphate → 5-(methylsulfanyl)-ribulose 1-phosphate  (unknownCompartment1)
   Genes: RPPX_RS16280

Genes: RPPX_RS25285, RPPX_RS16280, RPPX_RS04420, RPPX_RS04815